EColiCore2 (ECC2) (cnapy-org/CNApy): Anaplerotic Reactions
Organism: Escherichia coli str. K-12 substr. MG1655
6 reactions and 7 genes.
The model file names no subsystems; reactions are grouped by the subsystem or pathway that their identifiers have in BiGG, VMH, KEGG or MetaCyc, so a group may be only a fragment of its pathway.

1. Isocitrate lyase (ICL), EC 4.1.3.1
   Isocitrate => Glyoxylate + Succinate  (cytosol)
   Genes: aceA

2. Malate synthase (MALS), EC 2.3.3.9
   Acetyl-CoA + Glyoxylate + H2O => CoA + H+ + L-Malate  (cytosol)
   Genes: aceB or glcB

3. Malic enzyme (NAD) (ME1), EC 1.1.1.38, 1.1.1.39
   L-Malate + NAD+ => CO2 + NADH + Pyruvate  (cytosol)
   Genes: maeA

4. Malic enzyme (NADP) (ME2), EC 1.1.1.40
   L-Malate + NADP+ => CO2 + NADPH + Pyruvate  (cytosol)
   Genes: maeB

5. Phosphoenolpyruvate carboxylase (PPC), EC 4.1.1.31
   CO2 + H2O + Phosphoenolpyruvate => H+ + Oxaloacetate + Phosphate  (cytosol)
   Genes: ppc

6. Phosphoenolpyruvate carboxykinase (PPCK), EC 4.1.1.49
   ATP + Oxaloacetate => ADP + CO2 + Phosphoenolpyruvate  (cytosol)
   Genes: pck